One subsystem of AGORA2 Escherichia coli FDA504, a genome-scale metabolic model of Escherichia coli FDA504, version 2.01: 20 reactions and 17 genes.

reaction | equation | compartment | EC | gene rule | PMID
1-deoxy-D-xylulose 5-phosphate synthase | Glyceraldehyde 3-phosphate + H+ + Pyruvate → CO2 + 1-deoxy-D-xylulose 5-phosphate | cytosol | 4.1.3.37 | 1005470.3.702.peg | -
1-deoxy-D-xylulose reductoisomerase, reversible | 1-deoxy-D-xylulose 5-phosphate + H+ + NADPH ⇌ 2-C-methyl-D-erythritol 4-phosphate + NADP+ | cytosol | 1.1.1.267 | BC21_RS22485 or WP_000811924.1 | -
2-C-methyl-D-erythritol 4-phosphate cytidylyltransferase | 2-C-methyl-D-erythritol 4-phosphate + CTP + H+ → 4-(cytidine 5-diphospho)-2-C-methyl-D-erythritol + Diphosphate | cytosol | 2.7.7.60 | WP_000246158.1 or BC21_RS07585 | -
4-(cytidine 5-diphospho)-2-C-methyl-D-erythritol kinase | 4-(cytidine 5-diphospho)-2-C-methyl-D-erythritol + ATP → 2-phospho-4-(cytidine 5-diphospho)-2-C-methyl-D-erythritol + ADP + H+ | cytosol | 2.7.1.148 | BC21_RS15855 | -
2-C-methyl-D-erythritol 2,4-cyclodiphosphate synthase | 2-phospho-4-(cytidine 5-diphospho)-2-C-methyl-D-erythritol → 2-C-methyl-D-erythritol 2,4-cyclodiphosphate + CMP | cytosol | 4.6.1.12 | BC21_RS07590 or WP_001219242.1 | -
2C-methyl-D-erythritol 2,4 cyclodiphosphate dehydratase | 2-C-methyl-D-erythritol 2,4-cyclodiphosphate + NADH → 1-hydroxy-2-methyl-2-(E)-butenyl 4-diphosphate + H2O + NAD+ | cytosol | 1.17.7.1 | BC21_RS08565 | -
1-hydroxy-2-methyl-2-(E)-butenyl 4-diphosphate reductase (dmpp) | 1-hydroxy-2-methyl-2-(E)-butenyl 4-diphosphate + H+ + NADH → Dimethylallyl diphosphate + H2O + NAD+ | cytosol | 1.17.1.2 | BC21_RS23175 or WP_001166395.1 | -
Dimethylallyl-diphosphate:aspulvinone-E dimethylallyltransferase | Aspulvinone E + 2 Dimethylallyl diphosphate ⇌ Aspulvinone H + 2 Diphosphate | cytosol | - | BC21_RS01105 | -
4-hydroxy-3-methylbut-2-enyl diphosphate reductase (NADP), reversible | 1-hydroxy-2-methyl-2-(E)-butenyl 4-diphosphate + H+ + NADPH ⇌ Dimethylallyl diphosphate + H2O + NADP+ | cytosol | 1.17.1.2 | WP_001166395.1 or BC21_RS23175 | -
dimethylallyl-diphosphate:leachianone-G 2-dimethylallyltransferase | Dimethylallyl diphosphate + Leachianone G ⇌ Diphosphate + Sophoraflavanone G | cytosol | - | BC21_RS00440 | -
dimethylallyl-diphosphate:naringenin 8-dimethylallyltransferase | Dimethylallyl diphosphate + Naringenin ⇌ Flavaprenin + Diphosphate | cytosol | - | BC21_RS01665 | -
1-hydroxy-2-methyl-2-(E)-butenyl 4-diphosphate reductase (ipdp) | 1-hydroxy-2-methyl-2-(E)-butenyl 4-diphosphate + H+ + NADH → H2O + Isopentenyl diphosphate + NAD+ | cytosol | 1.17.1.2 | BC21_RS23175 or WP_001166395.1 | -
geranylgeranyltranstransferase | 2-trans,6-trans,10-trans-geranylgeranyl diphosphate(3-) + Isopentenyl diphosphate → all-trans-Pentaprenyl diphosphate + Diphosphate | cytosol | 2.5.1.81 | WP_001047341.1 or BC21_RS05395 | -
trans-pentaprenyltranstransferase | Isopentenyl diphosphate + all-trans-Pentaprenyl diphosphate → all-trans-Hexaprenyl diphosphate + Diphosphate | cytosol | 2.5.1.90 | WP_001047341.1 or BC21_RS05395 | -
trans-hexaprenyltranstransferase | all-trans-Hexaprenyl diphosphate + Isopentenyl diphosphate → all-trans-Heptaprenyl diphosphate + Diphosphate | cytosol | 2.5.1.30 | BC21_RS05395 or WP_001047341.1 | -
all-trans-Heptaprenyltransferase | all-trans-Heptaprenyl diphosphate + Isopentenyl diphosphate → all-trans-Octaprenyl diphosphate + Diphosphate | cytosol | 2.5.1.90 | WP_001047341.1 or BC21_RS05395 | -
prenyl transferase | Farnesyl diphosphate + 4 Isopentenyl diphosphate → all-trans-Heptaprenyl diphosphate + 4 Diphosphate | cytosol | 2.5.1.30 | - | -
isopentenyl-diphosphateNAD(P)+ oxidoreductase | 1-hydroxy-2-methyl-2-(E)-butenyl 4-diphosphate + H+ + NADPH → H2O + Isopentenyl diphosphate + NADP+ | cytosol | 1.17.1.2 | BC21_RS23175 or WP_001166395.1 | -
S-prenyl-L-cysteine:oxygen oxidoreductase | H2O + O2 + Prenyl-L-cysteine → L-cysteine + Hydrogen peroxide + Prenal | cytosol | - | WP_001301936.1 | -
solanesyl-diphosphate:4-hydroxybenzoate nonaprenyltransferase | 4-hydroxybenzoate + all-trans-Nonaprenyl diphosphate; solanesyl diphosphate ⇌ Nonaprenyl-4-hydroxybenzoate + Diphosphate | cytosol | - | BC21_RS01105 | -

Subsystem: Terpenoid backbone biosynthesis